One subsystem of SRR9220670.asm1 (Gibbons-Lab/2021_microbiome_course_data), a genome-scale metabolic model of an organism or community that the file does not name: 4 reactions and 3 genes.
The model file names no subsystems; reactions are grouped by the subsystem or pathway that their identifiers have in BiGG, VMH, KEGG or MetaCyc, so a group may be only a fragment of its pathway.

1. DCMP deaminase, EC 3.5.4.12
   DCMP + H2O + H+ → DUMP + Ammonium  (cytosol)
   Genes: k141_43_73

2. Dihydropyrimidinase, EC 3.5.2.2
   5,6-dihydrouracil + H2O → N-Carbamoyl-beta-alanine + H+  (cytosol)
   Genes: k141_55_49

3. Beta-ureidopropionase, EC 3.5.1.6
   N-Carbamoyl-beta-alanine + H2O + 2 H+ → Beta-Alanine + CO2 + Ammonium  (cytosol)

4. Pyruvate kinase(5), EC 2.7.1.40
   H+ + IDP + Phosphoenolpyruvate → ITP + Pyruvate  (cytosol)
   Genes: k141_70_71

Subsystem: Pyrimidine metabolism